XR_SR (itsamit/BovineGut): Reactions with no subsystem (part 4 of 4)
Organism: an organism or community that the file does not name
676 reactions and 434 genes.

524. ATP:nucleoside-phosphate phosphotransferase (rxn05814_c0pr), EC 2.7.4.4
   Nucleoside phosphate + ATP ⇌ NDP + ADP  (c0pr)
   Genes: fig|6666666.670881.peg.2665

525. CDP-diacylglycerol synthetase (n-C14:1) (rxn08308_c0pr), EC 2.7.7.41
   1,2-ditetradec-7-enoyl-sn-glycerol 3-phosphate + CTP ⇌ CDP-1,2-ditetradec-7-enoylglycerol + PPi + H+  (c0pr)
   Genes: fig|6666666.670881.peg.42

526. Phosphatidylserine syntase (n-C14:1) (rxn09207_c0pr), EC 2.7.8.8
   L-Serine + CDP-1,2-ditetradec-7-enoylglycerol → CMP + 2 H+ + phosphatidylserine ditetradec-7-enoyl  (c0pr)
   Genes: fig|6666666.670881.peg.1996

527. Phosphatidylserine decarboxylase (n-C14:1) (rxn09199_c0pr), EC 4.1.1.65
   phosphatidylserine ditetradec-7-enoyl + 2 H+ ⇌ phosphatidylethanolamine ditetradec-7-enoyl + CO2  (c0pr)
   Genes: fig|6666666.670881.peg.1997

528. 1-(4-Hydroxyphenyl)-2-(methylamino)ethanol hydro-lyase (rxn02412_c0pr), EC 4.2.1.88
   1-(4-Hydroxyphenyl)-2-(methylamino)ethanol ⇌ Methanamine + 4-Hydroxyphenylacetaldehyde  (c0pr)
   Genes: fig|6666666.670881.peg.286

529. N-Methylhexanamide amidohydrolase (rxn02584_c0pr), EC 3.5.1.39
   N-Methylhexanamide + H2O ⇌ Hexanoate + Methanamine  (c0pr)
   Genes: fig|6666666.670881.peg.774

530. rxn02687 (rxn02687_c0pr), EC 1.1.1.379, 1.2.1.-
   (R)-Mandelate + NAD ⇌ Benzoylformate + NADH + H+  (c0pr)
   Genes: fig|6666666.670881.peg.47

531. reduced riboflavin NAD plus oxidoreductase (rxn08521_c0pr), EC 1.5.1.30, 1.5.1.41
   Riboflavin + NADH + 2 H+ ⇌ Reduced riboflavin + NAD  (c0pr)
   Genes: fig|6666666.670881.peg.1218

532. NAD kinase (dTTP) (rxn10060_c0pr), EC 2.7.1.23
   TTP + NAD ⇌ NADP + H+ + dTDP  (c0pr)
   Genes: fig|6666666.670881.peg.2041

533. methionyl aminopeptidase (rxn12638_c0pr)
   gly-pro-L + H2O → Glycine + L-Proline  (c0pr)
   Genes: fig|6666666.670881.peg.772 or fig|6666666.670881.peg.2206

534. FACOAL150(anteiso) (rxn05248_c0pr), EC 6.2.1.3
   fa4 + ATP + CoA → fa4coa + PPi + AMP  (c0pr)
   Genes: fig|6666666.670881.peg.1372 or fig|6666666.670881.peg.481 or fig|6666666.670881.peg.2608 or fig|6666666.670881.peg.1371

535. isotetradecanoyl-phosphatidate cytidylyltransferase (rxn10222_c0pr), EC 2.7.7.41
   1,2-diisotetradecanoyl-sn-glycerol 3-phosphate + CTP ⇌ PPi + H+ + CDP-1,2-diisotetradecanoylglycerol  (c0pr)
   Genes: fig|6666666.670881.peg.42

536. isotetradecanoyl-CDPdiacylglycerol-serine O-phosphatidyltransferase (rxn10228_c0pr), EC 2.7.8.8
   CDP-1,2-diisotetradecanoylglycerol + L-Serine → Diisotetradecanoylphosphatidylserine + CMP + 2 H+  (c0pr)
   Genes: fig|6666666.670881.peg.1996

537. isotetradecanoyl-phosphatidylserine decarboxylase (rxn10234_c0pr), EC 4.1.1.65
   2 H+ + Diisotetradecanoylphosphatidylserine ⇌ Diisotetradecanoylphosphatidylethanolamine + CO2  (c0pr)
   Genes: fig|6666666.670881.peg.1997

538. Biuret amidohydrolase (rxn03848_c0pr), EC 3.5.1.84
   Biuret + H2O + H+ ⇌ Urea + CO2 + NH3  (c0pr)
   Genes: fig|6666666.670881.peg.606

539. D ribose aldose ketose isomerase (rxn00798_c0pr), EC 5.3.1.20
   D-Ribose ⇌ D-Ribulose  (c0pr)
   Genes: fig|6666666.670881.peg.1534

540. isoheptadecanoyl-lipoteichoic acid synthesis (n=24), linked, unsubstituted (rxn10292_c0pr), EC 2.7.8.12
   Diglucosyl-1,2 diisoheptadecanoylglycerol + 24 CDPglycerol ⇌ Isoheptadecanoyllipoteichoic acid (n=24), linked, unsubstituted + 24 CMP + 24 H+  (c0pr)
   Genes: fig|6666666.670881.peg.1861

541. isoheptadecanoyl-lipoteichoic acid synthesis (n=24), linked, N-acetylglucosamine substituted (rxn10310_c0pr), EC 2.7.8.-
   24 UDP-N-acetylglucosamine + Isoheptadecanoyllipoteichoic acid (n=24), linked, unsubstituted ⇌ Isoheptadecanoyllipoteichoic acid (n=24), linked, N-acetyl-D-glucosamine + 24 UDP  (c0pr)
   Genes: fig|6666666.670881.peg.110

542. Undecaprenyl-diphospho-N-acetylmuramoyl-(N-acetylglucosamine)- (rxn03406_c0pr), EC 6.3.1.2
   Undecaprenyl-diphospho-N-acetylmuramoyl-(N-acetylglucosamine)-L-alanyl-D-glutamyl-L-lysyl-D-alanyl-D-alanine + ATP + NH3 → Undecaprenyl-diphospho-N-acetylmuramoyl-(N-acetylglucosamine)-L-alanyl-D-glutaminyl-L-lysyl-D-alanyl-D-alanine + ADP + Phosphate + H+  (c0pr)
   Genes: fig|6666666.670881.peg.2183

543. myo Inositol 1 phosphate synthase (rxn00609_c0pr)
   Inositol 1-phosphate ⇌ D-glucose-6-phosphate  (c0pr)
   Genes: fig|6666666.670881.peg.1350

544. stearoyl-lipoteichoic acid synthesis (n=24), linked, unsubstituted (rxn10291_c0pr), EC 2.7.8.12
   Diglucosyl-1,2 distearoylglycerol + 24 CDPglycerol ⇌ Stearoyllipoteichoic acid (n=24), linked, unsubstituted + 24 CMP + 24 H+  (c0pr)
   Genes: fig|6666666.670881.peg.1861

545. stearoyl-lipoteichoic acid synthesis (n=24), linked, N-acetylglucosamine substituted (rxn10309_c0pr), EC 2.7.8.-
   24 UDP-N-acetylglucosamine + Stearoyllipoteichoic acid (n=24), linked, unsubstituted ⇌ Stearoyllipoteichoic acid (n=24), linked, N-acetyl-D-glucosamine + 24 UDP  (c0pr)
   Genes: fig|6666666.670881.peg.110

546. guanylate kinase (GMP:dATP) (rxn09562_c0pr)
   dATP + H+ + GMP ⇌ dADP + GDP  (c0pr)
   Genes: fig|6666666.670881.peg.2665

547. RNA transcription (rxn13784_c0pr)
   → RNA transcription  (c0pr)
   Genes: unknown genes and fig|6666666.670881.peg.2678 and fig|6666666.670881.peg.2200 and unknown gene and fig|6666666.670881.peg.2251 and fig|6666666.670881.peg.2481 and fig|6666666.670881.peg.2250 and (fig|6666666.670881.peg.1891 or fig|6666666.670881.peg.1076 or fig|6666666.670881.peg.346 or fig|6666666.670881.peg.1289 or fig|6666666.670881.peg.390) and fig|6666666.670881.peg.2407 and unknown genes

548. 3-Phospho-D-erythronate hydro-lyase (rxn02936_c0pr), EC 4.2.1.11
   3-Phospho-D-erythronate ⇌ Phosphoenol-4-deoxy-3-tetrulosonate + H2O  (c0pr)
   Genes: fig|6666666.670881.peg.1773

549. beta-D-mannoside mannohydrolase (rxn14256_c0pr), EC 3.2.1.25
   beta-D-Mannoside + H2O ⇌ D-Mannose + ROH  (c0pr)
   Genes: fig|6666666.670881.peg.1229

550. CDP-diacylglycerol synthetase (n-C12:0) (rxn08306_c0pr), EC 2.7.7.41
   1,2-didodecanoyl-sn-glycerol 3-phosphate + CTP ⇌ CDP-1,2-didodecanoylglycerol + PPi + H+  (c0pr)
   Genes: fig|6666666.670881.peg.42

551. Phosphatidylserine syntase (n-C12:0) (rxn09205_c0pr), EC 2.7.8.8
   L-Serine + CDP-1,2-didodecanoylglycerol → CMP + 2 H+ + phosphatidylserine didodecanoyl  (c0pr)
   Genes: fig|6666666.670881.peg.1996

552. Phosphatidylserine decarboxylase (n-C12:0) (rxn09197_c0pr), EC 4.1.1.65
   phosphatidylserine didodecanoyl + 2 H+ ⇌ phosphatidylethanolamine didodecanoyl + CO2  (c0pr)
   Genes: fig|6666666.670881.peg.1997

553. alpha-D-Hexose 1-phosphate 1,6-phosphomutase (rxn02379_c0pr), EC 5.4.2.2
   alpha-D-Hexose 1-phosphate ⇌ alpha-D-Hexose 6-phosphate  (c0pr)
   Genes: fig|6666666.670881.peg.1883

554. Acetyl-CoA:maltose O-acetyltransferase (rxn01133_c0pr), EC 2.3.1.79
   Acetyl-CoA + Maltose → Acetyl-maltose + CoA  (c0pr)
   Genes: fig|6666666.670881.peg.1192

555. aminopeptidase (rxn12643_c0pr), EC 3.4.13.18
   Ala-Leu + H2O → L-Leucine + L-Alanine  (c0pr)
   Genes: fig|6666666.670881.peg.2206 or fig|6666666.670881.peg.772

556. isotetradecanoyl-lipoteichoic acid synthesis (n=24), linked, unsubstituted (rxn10294_c0pr), EC 2.7.8.12
   Diglucosyl-1,2 diisotetradecanoylglycerol + 24 CDPglycerol ⇌ Isotetradecanoyllipoteichoic acid (n=24), linked, unsubstituted + 24 CMP + 24 H+  (c0pr)
   Genes: fig|6666666.670881.peg.1861

557. isotetradecanoyl-lipoteichoic acid synthesis (n=24), linked, N-acetylglucosamine substituted (rxn10312_c0pr), EC 2.7.8.-
   24 UDP-N-acetylglucosamine + Isotetradecanoyllipoteichoic acid (n=24), linked, unsubstituted ⇌ Isotetradecanoyllipoteichoic acid (n=24), linked, N-acetyl-D-glucosamine + 24 UDP  (c0pr)
   Genes: fig|6666666.670881.peg.110

558. FACOAL170(anteiso) (rxn05251_c0pr), EC 6.2.1.3
   fa12 + ATP + CoA → fa12coa + PPi + AMP  (c0pr)
   Genes: fig|6666666.670881.peg.1372 or fig|6666666.670881.peg.481 or fig|6666666.670881.peg.1371 or fig|6666666.670881.peg.2608

559. Protein biosynthesis (rxn13782_c0pr)
   → Protein biosynthesis  (c0pr)
   Genes: unknown gene and fig|6666666.670881.peg.855 and fig|6666666.670881.peg.634 and fig|6666666.670881.peg.230 and fig|6666666.670881.peg.2204 and unknown gene and fig|6666666.670881.peg.2203 and fig|6666666.670881.peg.2752 and fig|6666666.670881.peg.2409 and unknown gene and fig|6666666.670881.peg.776 and fig|6666666.670881.peg.1131 and fig|6666666.670881.peg.597 and fig|6666666.670881.peg.2653 and fig|6666666.670881.peg.2261 and fig|6666666.670881.peg.2201 and fig|6666666.670881.peg.632 and fig|6666666.670881.peg.775 and fig|6666666.670881.peg.2246 and fig|6666666.670881.peg.2346 and fig|6666666.670881.peg.2226 and fig|6666666.670881.peg.1034 and fig|6666666.670881.peg.2216 and fig|6666666.670881.peg.2208 and fig|6666666.670881.peg.722 and fig|6666666.670881.peg.1514 and fig|6666666.670881.peg.2219 and fig|6666666.670881.peg.2217 and unknown gene and fig|6666666.670881.peg.723 and fig|6666666.670881.peg.2209 and fig|6666666.670881.peg.2220 and fig|6666666.670881.peg.2223 and fig|6666666.670881.peg.2025 and fig|6666666.670881.peg.2213 and fig|6666666.670881.peg.2212 and fig|6666666.670881.peg.2224 and fig|6666666.670881.peg.3070 and fig|6666666.670881.peg.122 and fig|6666666.670881.peg.2214 and fig|6666666.670881.peg.2248 and fig|6666666.670881.peg.2210 and fig|6666666.670881.peg.2218 and unknown gene and fig|6666666.670881.peg.934 and fig|6666666.670881.peg.2754 and unknown gene and fig|6666666.670881.peg.611 and fig|6666666.670881.peg.2278 and fig|6666666.670881.peg.1597 and fig|6666666.670881.peg.2511 and fig|6666666.670881.peg.724 and fig|6666666.670881.peg.633 and fig|6666666.670881.peg.2249 and fig|6666666.670881.peg.2215 and fig|6666666.670881.peg.8 and fig|6666666.670881.peg.2254 and fig|6666666.670881.peg.2448 and fig|6666666.670881.peg.2221 and fig|6666666.670881.peg.2753 and fig|6666666.670881.peg.2202 and fig|6666666.670881.peg.2211 and fig|6666666.670881.peg.51 and fig|6666666.670881.peg.1781 and fig|6666666.670881.peg.610 and fig|6666666.670881.peg.2199 and unknown gene and fig|6666666.670881.peg.573 and fig|6666666.670881.peg.1415 and fig|6666666.670881.peg.2253 and fig|6666666.670881.peg.2968 and fig|6666666.670881.peg.2645 and fig|6666666.670881.peg.608 and fig|6666666.670881.peg.2227 and fig|6666666.670881.peg.1488 and fig|6666666.670881.peg.2222 and fig|6666666.670881.peg.2225

560. fumarate reductase (rxn08527_c0pr), EC 1.3.99.1
   Menaquinol 8 + Fumarate → Menaquinone 8 + Succinate  (c0pr)
   Genes: fig|6666666.670881.peg.2548 or (fig|6666666.670881.peg.2548 and fig|6666666.670881.peg.2547)

561. fumarate reductase (rxn08528_c0pr), EC 1.3.99.1
   2-Demethylmenaquinol 8 + Fumarate ⇌ 2-Demethylmenaquinone 8 + Succinate  (c0pr)
   Genes: fig|6666666.670881.peg.2548 or (fig|6666666.670881.peg.2548 and fig|6666666.670881.peg.2547)

562. S-adenosylmethione:2-demethylmenaquinone methyltransferase (rxn10094_c0pr)
   S-Adenosyl-L-methionine + 2-Demethylmenaquinone 8 → H+ + Menaquinone 8 + S-Adenosyl-homocysteine  (c0pr)
   Genes: unknown gene

563. S Adenosyl L methionine unsaturated phospholipid methyltransferase methenylating (rxn06372_c0pr), EC 2.1.1.16
   Phospholipid olefinic fatty acid + S-Adenosyl-L-methionine ⇌ Phospholipid methylene fatty acid + S-Adenosyl-homocysteine + H+  (c0pr)
   Genes: fig|6666666.670881.peg.749

564. S-adenosylmethione:2-demthylmenaquinone methyltransferase (menaquinone 7) (rxn13661_c0pr)
   Menaquinone 7 + S-Adenosyl-homocysteine + H+ → 2dmmq7 + S-Adenosyl-L-methionine  (c0pr)
   Genes: unknown gene

565. S Adenosyl L methionine tRNA uridine 3 3 amino 3 carboxypropyltransferase (rxn06297_c0pr), EC 2.5.1.25
   S-Adenosyl-L-methionine + tRNA uridine ⇌ tRNA 3-(3-amino-3-carboxypropyl)-uridine + 2 H+ + 5-Methylthioadenosine  (c0pr)
   Genes: fig|6666666.670881.peg.1921

566. unknown_1 (rxn44694_c0pr), EC 2.1.1.272
   Cobalt-factor III + S-Adenosyl-L-methionine ⇌ S-Adenosyl-homocysteine + Cobalt-precorrin 4  (c0pr)

567. 1 4 dihydroxy 2 naphthoate octaprenyltransferase (rxn05267_c0pr)
   2dmmq7 + H+ + PPi + CO2 + NADH → all-trans-Heptaprenyl diphosphate + 1-4-Dihydroxy-2-naphthoate + NAD  (c0pr)
   Genes: unknown gene

568. rxn12008 (rxn12008_c0pr), EC 2.5.1.-
   Isopentenyldiphosphate + all-trans-Heptaprenyl diphosphate → PPi + Farnesylfarnesylgeraniol + H+  (c0pr)
   Genes: unknown gene

569. CDP-diacylglycerol synthetase (n-C16:1) (rxn08310_c0pr), EC 2.7.7.41
   1,2-dihexadec-9-enoyl-sn-glycerol 3-phosphate + CTP ⇌ PPi + H+ + CDP-1,2-dihexadec-9-enoylglycerol  (c0pr)
   Genes: fig|6666666.670881.peg.42

570. Phosphatidylserine syntase (n-C16:1) (rxn09209_c0pr), EC 2.7.8.8
   CDP-1,2-dihexadec-9-enoylglycerol + L-Serine → phosphatidylserine dihexadec-9-enoyl + CMP + 2 H+  (c0pr)
   Genes: fig|6666666.670881.peg.1996

571. Phosphatidylserine decarboxylase (n-C16:1) (rxn09201_c0pr), EC 4.1.1.65
   2 H+ + phosphatidylserine dihexadec-9-enoyl ⇌ phosphatidylethanolamine dihexadec-9enoyl + CO2  (c0pr)
   Genes: fig|6666666.670881.peg.1997

572. anteisopentadecanoyl-phosphatidate cytidylyltransferase (rxn10224_c0pr), EC 2.7.7.41
   1,2-dianteisopentadecanoyl-sn-glycerol 3-phosphate + CTP ⇌ PPi + H+ + CDP-1,2-dianteisopentadecanoylglycerol  (c0pr)
   Genes: fig|6666666.670881.peg.42

573. anteisopentadecanoyl-CDPdiacylglycerol-serine O-phosphatidyltransferase (rxn10230_c0pr), EC 2.7.8.8
   CDP-1,2-dianteisopentadecanoylglycerol + L-Serine → Dianteisopentadecanoylphosphatidylserine + CMP + 2 H+  (c0pr)
   Genes: fig|6666666.670881.peg.1996

574. anteisopentadecanoyl-phosphatidylserine decarboxylase (rxn10236_c0pr), EC 4.1.1.65
   2 H+ + Dianteisopentadecanoylphosphatidylserine ⇌ Dianteisopentadecanoylphosphatidylethanolamine + CO2  (c0pr)
   Genes: fig|6666666.670881.peg.1997

575. 6-Phospho-beta-D-galactoside 6-phosphogalactohydrolase (rxn06349_c0pr), EC 3.2.1.85
   6-Phospho-beta-D-galactoside + H2O ⇌ Alcohol + 6-Phospho-D-galactose + H+  (c0pr)
   Genes: fig|6666666.670881.peg.2797

576. fatty-acid--CoA ligase (hexadecenoate), peroxisomal (rxn09450_c0pr)
   hexadecenoate + ATP + CoA → Hexadecenoyl-CoA + PPi + AMP  (c0pr)
   Genes: fig|6666666.670881.peg.1371 or fig|6666666.670881.peg.2608 or fig|6666666.670881.peg.1372 or fig|6666666.670881.peg.481

577. UDPglucosamine 4-epimerase (rxn02737_c0pr), EC 5.1.3.16
   UDP-glucosamine ⇌ UDP-galactosamine  (c0pr)
   Genes: fig|6666666.670881.peg.459 or fig|6666666.670881.peg.1850 or fig|6666666.670881.peg.457 or fig|6666666.670881.peg.882

578. teichuronic acid (n=45), unlinked, GalNAc-GlcA repeated (rxn09996_c0pr)
   45 UDPglucuronate + 45 UDP-N-acetyl-D-galactosamine ⇌ teichuronic acid (GlcA + GalNac, 45 repeating unit) + 45 UDP + 45 UMP  (c0pr)
   Genes: unknown genes and fig|6666666.670881.peg.1456 and unknown genes

579. TECA4S (rxn10197_c0pr)
   H2O + 30 UDP-glucose + 30 UDP-N-acetyl-D-galactosamine ⇌ 30 UDP + 30 H+ + 30 UMP + tcam  (c0pr)

580. rxn04132 (rxn04132_c0pr)
   5-Hydroxyisourate + H2O → CO2 + H+ + (R)-Allantoin  (c0pr)
   Genes: unknown gene

581. anteisopentadecanoyl-lipoteichoic acid synthesis (n=24), linked, unsubstituted (rxn10296_c0pr), EC 2.7.8.12
   Diglucosyl-1,2 dianteisopentadecanoylglycerol + 24 CDPglycerol ⇌ 24 CMP + 24 H+ + Anteisopentadecanoyllipoteichoic acid (n=24), linked, unsubstituted  (c0pr)
   Genes: fig|6666666.670881.peg.1861

582. anteisopentadecanoyl-lipoteichoic acid synthesis (n=24), linked, N-acetylglucosamine substituted (rxn10314_c0pr), EC 2.7.8.-
   Anteisopentadecanoyllipoteichoic acid (n=24), linked, unsubstituted + 24 UDP-N-acetylglucosamine ⇌ Anteisopentadecanoyllipoteichoic acid (n=24), linked, N-acetyl-D-glucosamine + 24 UDP  (c0pr)
   Genes: fig|6666666.670881.peg.110

583. anteisoheptadecanoyl-lipoteichoic acid synthesis (n=24), linked, unsubstituted (rxn10293_c0pr), EC 2.7.8.12
   Diglucosyl-1,2 dianteisoheptadecanoylglycerol + 24 CDPglycerol ⇌ 24 CMP + 24 H+ + Anteisoheptadecanoyllipoteichoic acid (n=24), linked, unsubstituted  (c0pr)
   Genes: fig|6666666.670881.peg.1861

584. anteisoheptadecanoyl-lipoteichoic acid synthesis (n=24), linked, N-acetylglucosamine substituted (rxn10311_c0pr), EC 2.7.8.-
   Anteisoheptadecanoyllipoteichoic acid (n=24), linked, unsubstituted + 24 UDP-N-acetylglucosamine ⇌ Anteisoheptadecanoyllipoteichoic acid (n=24), linked, N-acetyl-D-glucosamine + 24 UDP  (c0pr)
   Genes: fig|6666666.670881.peg.110

585. ATP:protein-L-histidine N(pi)-phosphotransferase (rxn06197_c0pr), EC 2.7.13.1
   Protein histidine + ATP ⇌ Protein N-pros-phosphohistidine + ADP + H+  (c0pr)
   Genes: fig|6666666.670881.peg.2370

586. FACOAL140(ISO) (rxn05247_c0pr), EC 6.2.1.3
   fa1 + ATP + CoA → PPi + AMP + fa1coa  (c0pr)
   Genes: fig|6666666.670881.peg.481 or fig|6666666.670881.peg.1372 or fig|6666666.670881.peg.1371 or fig|6666666.670881.peg.2608

587. Glycyrrhizinate glucuronosylhydrolase (rxn02755_c0pr), EC 3.2.1.128
   Glycyrrhizin + H2O ⇌ Enoxolone + 1,2-beta-D-Glucuronosyl-D-glucuronate  (c0pr)
   Genes: fig|6666666.670881.peg.77

588. CDP-diacylglycerol synthetase (n-C18:1) (rxn08312_c0pr), EC 2.7.7.41
   1,2-dioctadec-11-enoyl-sn-glycerol 3-phosphate + CTP ⇌ CDP-1,2-dioctadec-11-enoylglycerol + PPi + H+  (c0pr)
   Genes: fig|6666666.670881.peg.42

589. Phosphatidylserine syntase (n-C18:1) (rxn09211_c0pr), EC 2.7.8.8
   L-Serine + CDP-1,2-dioctadec-11-enoylglycerol → phosphatidylserine dioctadec-11-enoyl + CMP + 2 H+  (c0pr)
   Genes: fig|6666666.670881.peg.1996

590. Phosphatidylserine decarboxylase (n-C18:1) (rxn09203_c0pr), EC 4.1.1.65
   2 H+ + phosphatidylserine dioctadec-11-enoyl ⇌ phosphatidylethanolamine dioctadec-11-enoyl + CO2  (c0pr)
   Genes: fig|6666666.670881.peg.1997

591. CDP-diacylglycerol synthetase (n-C16:0) (rxn08309_c0pr), EC 2.7.7.41
   1,2-dihexadecanoyl-sn-glycerol 3-phosphate + CTP ⇌ CDP-1,2-dihexadecanoylglycerol + PPi + H+  (c0pr)
   Genes: fig|6666666.670881.peg.42

592. Phosphatidylserine syntase (n-C16:0) (rxn09208_c0pr), EC 2.7.8.8
   L-Serine + CDP-1,2-dihexadecanoylglycerol → CMP + 2 H+ + phosphatidylserine dihexadecanoyl  (c0pr)
   Genes: fig|6666666.670881.peg.1996

593. Phosphatidylserine decarboxylase (n-C16:0) (rxn09200_c0pr), EC 4.1.1.65
   phosphatidylserine dihexadecanoyl + 2 H+ ⇌ phosphatidylethanolamine dihexadecanoyl + CO2  (c0pr)
   Genes: fig|6666666.670881.peg.1997

594. [Protein]-L-serine epimerase (rxn06870_c0pr), EC 5.1.1.16
   Protein serine ⇌ [Protein]-D-serine  (c0pr)
   Genes: fig|6666666.670881.peg.2397

595. Glycerone phosphate phosphohydrolase (alkaline optimum) (rxn00743_c0pr), EC 3.1.3.1, 3.1.3.2
   H2O + Glycerone-phosphate → Glycerone + Phosphate  (c0pr)
   Genes: fig|6666666.670881.peg.1812 or fig|6666666.670881.peg.901

596. ADP:D-ribose-5-phosphate adenylyltransferase (rxn00773_c0pr), EC 2.7.7.35
   ADP + ribose-5-phosphate ⇌ ADPribose + Phosphate  (c0pr)
   Genes: fig|6666666.670881.peg.1862

597. FACOAL170(ISO) (rxn05252_c0pr), EC 6.2.1.3
   fa11 + ATP + CoA → PPi + AMP + fa11coa  (c0pr)
   Genes: fig|6666666.670881.peg.1372 or fig|6666666.670881.peg.481 or fig|6666666.670881.peg.1371 or fig|6666666.670881.peg.2608

598. cyclic 2,3-diphosphoglycerate synthase (rxn02362_c0pr), EC 4.6.1.-
   ATP + DPG ⇌ cDPG + ADP + Phosphate + H+  (c0pr)
   Genes: fig|6666666.670881.peg.2810

599. isopentadecanoyl-lipoteichoic acid synthesis (n=24), linked, unsubstituted (rxn10295_c0pr), EC 2.7.8.12
   Diglucosyl-1,2 diisopentadecanoylglycerol + 24 CDPglycerol ⇌ 24 CMP + 24 H+ + Isopentadecanoyllipoteichoic acid (n=24), linked, unsubstituted  (c0pr)
   Genes: fig|6666666.670881.peg.1861

600. isopentadecanoyl-lipoteichoic acid synthesis (n=24), linked, N-acetylglucosamine substituted (rxn10313_c0pr), EC 2.7.8.-
   Isopentadecanoyllipoteichoic acid (n=24), linked, unsubstituted + 24 UDP-N-acetylglucosamine ⇌ Isopentadecanoyllipoteichoic acid (n=24), linked, N-acetyl-D-glucosamine + 24 UDP  (c0pr)
   Genes: fig|6666666.670881.peg.110

601. Triacetolactone lactonohydrolase (rxn02630_c0pr), EC 3.1.1.38
   Triacetate lactone + H2O ⇌ Triacetate  (c0pr)
   Genes: fig|6666666.670881.peg.2799

602. S-Methyl-3-phospho-1-thio-D-glycerate phosphohydrolase (rxn03002_c0pr), EC 3.1.3.14
   S-Methyl-3-phospho-1-thio-D-glycerate + H2O ⇌ S-Methyl-1-thio-D-glycerate + Phosphate + H+  (c0pr)
   Genes: fig|6666666.670881.peg.1442

603. (1R,2S)-1-Hydroxypropane-1,2,3-tricarboxylate 1-epimerase (rxn01665_c0pr), EC 5.1.2.6
   D-threo-Isocitric acid ⇌ D-erythro-Isocitric acid  (c0pr)
   Genes: fig|6666666.670881.peg.1813

604. Lysolecithin 2,3-acylmutase (rxn02391_c0pr), EC 5.4.1.1
   3-Lysolecithin ⇌ 2-Lysolecithin  (c0pr)
   Genes: fig|6666666.670881.peg.304 or fig|6666666.670881.peg.1026

605. FACOAL150(ISO) (rxn05249_c0pr), EC 6.2.1.3
   fa3 + ATP + CoA → PPi + AMP + fa3coa  (c0pr)
   Genes: fig|6666666.670881.peg.2608 or fig|6666666.670881.peg.1371 or fig|6666666.670881.peg.481 or fig|6666666.670881.peg.1372

606. isopentadecanoyl-phosphatidate cytidylyltransferase (rxn10223_c0pr), EC 2.7.7.41
   1,2-diisopentadecanoyl-sn-glycerol 3-phosphate + CTP ⇌ PPi + H+ + CDP-1,2-diisopentadecanoylglycerol  (c0pr)
   Genes: fig|6666666.670881.peg.42

607. isopentadecanoyl-CDPdiacylglycerol-serine O-phosphatidyltransferase (rxn10229_c0pr), EC 2.7.8.8
   CDP-1,2-diisopentadecanoylglycerol + L-Serine → CMP + 2 H+ + Diisopentadecanoylphosphatidylserine  (c0pr)
   Genes: fig|6666666.670881.peg.1996

608. isopentadecanoyl-phosphatidylserine decarboxylase (rxn10235_c0pr), EC 4.1.1.65
   Diisopentadecanoylphosphatidylserine + 2 H+ ⇌ Diisopentadecanoylphosphatidylethanolamine + CO2  (c0pr)
   Genes: fig|6666666.670881.peg.1997

609. rxn07056 (rxn07056_c0pr), EC 3.5.1.1, 3.5.1.12, 3.5.1.19
   Amide + H2O ⇌ Carboxylic acid + NH3  (c0pr)
   Genes: fig|6666666.670881.peg.1491

610. Dihydrolipoamide:NAD+ oxidoreductase (rxn01241_c0pr), EC 1.8.1.4
   Dihydrolipoamide + NAD ⇌ Lipoamide + NADH + H+  (c0pr)
   Genes: fig|6666666.670881.peg.2155

611. UDPgalactose D galactosyl 1 4 beta D glucosyl R beta 1 3 galactosyltransferase (rxn06690_c0pr), EC 2.4.1.179
   D-Galactosyl-1,4-beta-D-glucosyl-R + UDP-galactose ⇌ D-Galactosyl-1,3-beta-D-galactosyl-1,4-beta-D-glucosyl-R + UDP  (c0pr)
   Genes: fig|6666666.670881.peg.18

612. myristoyl-lipoteichoic acid synthesis (n=24), linked, unsubstituted (rxn10290_c0pr), EC 2.7.8.12
   Diglucosyl-1,2 dimyristoylglycerol + 24 CDPglycerol ⇌ Myristoyllipoteichoic acid (n=24), linked, unsubstituted + 24 CMP + 24 H+  (c0pr)
   Genes: fig|6666666.670881.peg.1861

613. myristoyl-lipoteichoic acid synthesis (n=24), linked, N-acetylglucosamine substituted (rxn10308_c0pr), EC 2.7.8.-
   24 UDP-N-acetylglucosamine + Myristoyllipoteichoic acid (n=24), linked, unsubstituted ⇌ Myristoyllipoteichoic acid (n=24), linked, N-acetyl-D-glucosamine + 24 UDP  (c0pr)
   Genes: fig|6666666.670881.peg.110

614. Undecaprenyl-diphospho-N-acetylmuramoyl-(N-acetylglucosamine)- (rxn03409_c0pr), EC 6.3.1.2
   ATP + NH3 + Undecaprenyl-diphospho-N-acetylmuramoyl--N-acetylglucosamine-L-ala-D-glu-meso-2-6-diaminopimeloyl-D-ala-D-ala → Undecaprenyl-diphospho-N-acetylmuramoyl-(N-acetylglucosamine)-L-alanyl-D-glutaminyl-meso-2,6-diaminopimeloyl-D-alanyl-D-alanine + ADP + Phosphate + H+  (c0pr)
   Genes: fig|6666666.670881.peg.2183

615. 1 4 alpha glucan branching enzyme (rxn05740_c0pr)
   Glycogen + Phosphate ⇌ glycogen(n-1) + Glucose-1-phosphate  (c0pr)
   Genes: fig|6666666.670881.peg.691

616. CDP-glycerol:poly(glycerophosphate) glycerophosphotransferase (rxn10192_c0pr), EC 2.7.8.12
   N-Acetyl-beta-D-mannosaminyl-1,4-N-acetyl-D- glucosaminyldiphosphoundecaprenol + 45 CDPglycerol ⇌ Prenol-45n teichoic acid + 45 CMP + 45 H+  (c0pr)
   Genes: unknown gene and fig|6666666.670881.peg.1861

617. adenylate kinase (Inorganic triphosphate) (rxn10052_c0pr)
   Triphosphate + AMP ⇌ ADP + PPi  (c0pr)
   Genes: fig|6666666.670881.peg.3003

618. rxn04133 (rxn04133_c0pr)
   H2O + 5-Hydroxyisourate → Allantoin + CO2 + H+  (c0pr)
   Genes: unknown gene

619. 11-Deoxycorticosterone ketol-isomerase (rxn02907_c0pr), EC 5.3.1.21
   DOC ⇌ 20-Hydroxy-3-oxopregn-4-en-21-al  (c0pr)
   Genes: fig|6666666.670881.peg.2905

620. palmitoyl-lipoteichoic acid synthesis (n=24), linked, unsubstituted (rxn10289_c0pr), EC 2.7.8.12
   Diglucosyl-1,2 dipalmitoylglycerol + 24 CDPglycerol ⇌ 24 CMP + 24 H+ + Palmitoyllipoteichoic acid (n=24), linked, unsubstituted  (c0pr)
   Genes: fig|6666666.670881.peg.1861

621. palmitoyl-lipoteichoic acid synthesis (n=24), linked, N-acetylglucosamine substituted (rxn10307_c0pr), EC 2.7.8.-
   Palmitoyllipoteichoic acid (n=24), linked, unsubstituted + 24 UDP-N-acetylglucosamine ⇌ Palmitoyllipoteichoic acid (n=24), linked, N-acetyl-D-glucosamine + 24 UDP  (c0pr)
   Genes: fig|6666666.670881.peg.110

622. hydrogen peroxide reductase (thioredoxin) (rxn09296_c0pr), EC 1.11.1.-
   H2O2 + trdrd → 2 H2O + trdox  (c0pr)
   Genes: fig|6666666.670881.peg.1999

623. protein dithiol NADP plus oxidoreductase (rxn06526_c0pr), EC 1.8.1.8
   Protein dithiol + NADP ⇌ Protein disulfide + NADPH + H+  (c0pr)
   Genes: fig|6666666.670881.peg.1489

624. FADH2 NAD plus oxidoreductase (rxn08458_c0pr), EC 1.5.1.37
   NADH + FAD + 2 H+ ⇌ NAD + FADH2  (c0pr)
   Genes: fig|6666666.670881.peg.63

625. CDP-diacylglycerol synthetase (n-C14:0) (rxn08307_c0pr), EC 2.7.7.41
   1,2-ditetradecanoyl-sn-glycerol 3-phosphate + CTP ⇌ PPi + H+ + CDP-1,2-ditetradecanoylglycerol  (c0pr)
   Genes: fig|6666666.670881.peg.42

626. Phosphatidylserine syntase (n-C14:0) (rxn09206_c0pr), EC 2.7.8.8
   CDP-1,2-ditetradecanoylglycerol + L-Serine → phosphatidylserine ditetradecanoyl + CMP + 2 H+  (c0pr)
   Genes: fig|6666666.670881.peg.1996

627. Phosphatidylserine decarboxylase (n-C14:0) (rxn09198_c0pr), EC 4.1.1.65
   2 H+ + phosphatidylserine ditetradecanoyl ⇌ phosphatidylethanolamine ditetradecanoyl + CO2  (c0pr)
   Genes: fig|6666666.670881.peg.1997

628. fatty-acid--CoA ligase (octadecenoate) (rxn09448_c0pr)
   octadecenoate + ATP + CoA → Octadecenoyl-CoA + PPi + AMP  (c0pr)
   Genes: fig|6666666.670881.peg.481 or fig|6666666.670881.peg.1372 or fig|6666666.670881.peg.2608 or fig|6666666.670881.peg.1371

629. stearoyl-CoA desaturase (n-C18:0CoA -> n-C18:1CoA) (rxn09458_c0pr)
   2 H2O + NADP + Octadecenoyl-CoA → 2 H+ + strcoa + NADPH + O2  (c0pr)
   Genes: unknown gene

630. 2 dehydropantoate formaldehyde lyase 3 methyl 2 oxobutanoate forming (rxn00905_c0pr), EC 2.1.2.11, 4.1.2.12
   2-Dehydropantoate ⇌ Formaldehyde + 3-Methyl-2-oxobutanoate  (c0pr)
   Genes: fig|6666666.670881.peg.1799 or fig|6666666.670881.peg.2027

631. formaldehyde:NAD+ oxidoreductase (mycothiol-formylating) (rxn03618_c0pr), EC 1.2.1.-, 1.2.1.66
   Formaldehyde + Mycothiol + NAD ⇌ S-Formylmycothiol + NADH + H+  (c0pr)
   Genes: fig|6666666.670881.peg.47

632. 4-(phosphonooxy)threonine:NAD oxidoreductase (rxn11663_c0pr), EC 1.1.1.262
   NAD + 4-(Phosphonooxy)-threonine ⇌ NADH + CO2 + 3-Amino-2-oxopropyl phosphate  (c0pr)
   Genes: fig|6666666.670881.peg.1644

633. 2-octaprenyl-6-methoxyphenol hydroxylase (rxn12224_c0pr)
   2-Octaprenyl-6-methoxyphenol + O2 → 2-Octaprenyl-6-methoxy-1,4-benzoquinone + H2O  (c0pr)
   Genes: unknown gene

634. 2C methyl D erythritol 2 4 cyclodiphosphate dehydratase (rxn05293_c0pr)
   H+ + NADH + 2-C-methyl-D-erythritol2-4-cyclodiphosphate → NAD + 1-Hydroxy-2-methyl-2-butenyl 4-diphosphate + H2O  (c0pr)
   Genes: unknown gene

635. LPS heptose kinase I (LPS core synthesis) (rxn08708_c0pr)
   heptosyl-heptosyl-kdo2-lipidA + ATP → phospho-heptosyl-heptosyl-kdo2-lipidA + ADP + 4 H+  (c0pr)
   Genes: unknown gene

636. heptosyltransferase III (LPS core synthesis) (rxn08712_c0pr)
   phospho-heptosyl-heptosyl-kdo2-lipidA + ADP-L-glycero-D-manno-heptose → ADP + heptosyl-phospho-heptosyl-heptosyl-kdo2-lipidA  (c0pr)
   Genes: unknown gene

637. LPS heptose kinase II (LPS core synthesis) (rxn08709_c0pr)
   heptosyl-phospho-heptosyl-heptosyl-kdo2-lipidA + ATP → phospho-heptosyl-phospho-heptosyl-heptosyl-kdo2-lipidA + ADP + H+  (c0pr)
   Genes: unknown gene

638. 3-deoxy-D-manno-octulosonic acid transferase III (LPS core biosynthesis) (rxn08954_c0pr)
   phospho-heptosyl-phospho-heptosyl-heptosyl-kdo2-lipidA + CMP-KDO → H+ + CMP + kdo-phospho-heptosyl-phospho-heptosyl-heptosyl-kdo2-lipidA  (c0pr)
   Genes: unknown gene

639. rhamnosyltransferase I (LPS core biosynthesis) (rxn09225_c0pr)
   kdo-phospho-heptosyl-phospho-heptosyl-heptosyl-kdo2-lipidA + 4 H+ + dTDP-rhamnose → inner core oligosaccharide lipid A + dTDP  (c0pr)
   Genes: unknown gene

640. glucosyltransferase I (LPS core synthesis) (rxn08618_c0pr)
   UDP-glucose + inner core oligosaccharide lipid A → 4 H+ + UDP + glucosyl-inner core oligosaccharide lipid A  (c0pr)
   Genes: unknown gene

641. galactosyltransferase I (LPS core synthesis) (rxn08583_c0pr)
   glucosyl-inner core oligosaccharide lipid A + UDP-glucose → UDP + galactosyl-glucosyl-inner core oligosaccharide lipid A  (c0pr)
   Genes: unknown gene

642. glucosyltransferase II (LPS core synthesis) (rxn08619_c0pr)
   galactosyl-glucosyl-inner core oligosaccharide lipid A + UDP-glucose → glucosyl-galactosyl-glucosyl-inner core oligosaccharide lipid A + UDP  (c0pr)
   Genes: unknown gene

643. glucosyltransferase III (LPS core synthesis) (rxn08620_c0pr)
   glucosyl-galactosyl-glucosyl-inner core oligosaccharide lipid A + UDP-glucose → glucosyl-glucosyl-galactosyl-glucosyl-inner core oligosaccharide lipid A + UDP  (c0pr)
   Genes: unknown gene

644. heptosyltransferase IV (LPS core synthesis) (rxn08713_c0pr)
   glucosyl-glucosyl-galactosyl-glucosyl-inner core oligosaccharide lipid A + ADP-L-glycero-D-manno-heptose → core oligosaccharide lipid A + ADP  (c0pr)
   Genes: unknown gene

645. Adenosine 3 5 bisphosphate 3 phosphohydrolase (rxn00137_c0pr), EC 3.1.3.7
   H2O + Adenosine 3-5-bisphosphate → Phosphate + AMP  (c0pr)
   Genes: unknown gene

646. 2-octaprenylphenol hydroxylase (rxn12225_c0pr)
   O2 + 2 2-Octaprenylphenol → 2 2-Octaprenyl-6-hydroxyphenol  (c0pr)
   Genes: unknown gene

647. Fatty acid oxidation (double bond on even num. carbon), peroxisomal (rxn09468_c0pr)
   8 NADH + NADP + 8 H2O2 + 8 H+ + 9 Acetyl-CoA → 8 CoA + NADPH + 8 O2 + Octadecenoyl-CoA + 8 NAD + 8 H2O  (c0pr)
   Genes: unknown gene

648. NCAIR synthetase and NCAIR mutase (rxn05229_c0pr)
   AIR + H2CO3 + ATP → ADP + 5'-Phosphoribosyl-4-carboxy-5-aminoimidazole + H+ + Phosphate  (c0pr)
   Genes: unknown gene

649. trans-hexaprenyltranstransferase (rxn03891_c0pr), EC 2.5.1.-, 2.5.1.30
   all-trans-Hexaprenyl diphosphate + Isopentenyldiphosphate → H+ + PPi + all-trans-Heptaprenyl diphosphate  (c0pr)
   Genes: unknown gene

650. 4-amino-2-methyl-5-phosphomethylpyrimidine synthetase (rxn08131_c0pr)
   AIR + H2O + NAD → 4-Amino-5-phosphomethyl-2-methylpyrimidine + 4 H+ + NADH + 2 Formate  (c0pr)
   Genes: unknown gene

651. Formate:dihydrofolate ligase (ADP-forming) (rxn01604_c0pr), EC 6.3.4.17
   Dihydrofolate + ATP + Formate ⇌ 10-Formyldihydrofolate + ADP + Phosphate  (c0pr)
   Genes: fig|6666666.670881.peg.2713

652. Acetyl-CoA:carbon-dioxide ligase (ADP-forming) (rxn00553_c0pr)
   ATP + Acetyl-CoA + H2CO3 ⇌ ADP + H+ + Phosphate + Malonyl-CoA  (c0pr)
   Genes: fig|6666666.670881.peg.253

653. 2-Acetolactate methylmutase (rxn02187_c0pr), EC 5.4.99.3
   ALCTT ⇌ 2-Oxo-3-hydroxyisovalerate  (c0pr)

654. EX_cpd00229_b
   Glycolaldehyde →  (extracellular space)

655. EX_cpd00029_b
   Acetate →  (extracellular space)

656. EX_cpd00141_b
   Propionate →  (extracellular space)

657. cpd11493[b] exchange (EX_cpd11493_b)
   → ACP  (extracellular space) Closed in the default model.

658. cpd00047[b] exchange (EX_cpd00047_b)
   Formate →  (extracellular space)

659. cpd00239[b] exchange (EX_cpd00239_b)
   ⇌ H2S  (extracellular space)

660. ATP aminohydrolase (rxn00064_c0pr), EC 3.5.4.18
   H2O + ATP + H+ → NH3 + ITP  (c0pr)

661. cellulosebreakdown1 (rxn_Endglu_c0pr)
   Cellulose + H2O → Cellodextrin  (extracellular space)
   Genes: celZ

662. Biotin synthase (rxn08180_c0sr), EC 2.8.1.6
   S-Adenosyl-L-methionine + S + Dethiobiotin → L-Methionine + BIOT + 5'-Deoxyadenosine + H+  (c0sr)
   Genes: fig|6666666.1104745.peg.2465

663. Trimethylamine N-oxide reductase (menaquinol 8) (rxn09313_c0sr)
   (CH3)3NO + Menaquinol 8 + H+ ⇌ (CH3)3N + Menaquinone 8 + H2O  (c0sr)
   Genes: unknown gene and (fig|6666666.1104745.peg.2709) and (fig|6666666.1104745.peg.2714)

664. Trimethylamine N-oxide reductase (demethylmenaquinol 8) (rxn09315_c0sr)
   H+ + (CH3)3NO + 2-Demethylmenaquinol 8 ⇌ H2O + (CH3)3N + 2-Demethylmenaquinone 8  (c0sr)
   Genes: (fig|6666666.1104745.peg.2714) and (fig|6666666.1104745.peg.2709) and unknown gene

665. quinone reductase (rxn08976_c0sr), EC 1.6.5.2, 1.6.5.3
   2-Demethylmenaquinone 8 + NADH + H+ → 2-Demethylmenaquinol 8 + NAD  (c0sr)
   Genes: fig|6666666.1104745.peg.1421

666. fumarate reductase (rxn08528_c0sr), EC 1.3.99.1
   Fumarate + 2-Demethylmenaquinol 8 ⇌ Succinate + 2-Demethylmenaquinone 8  (c0sr)
   Genes: fig|6666666.1104745.peg.1199 or fig|6666666.1104745.peg.1577 or (unknown gene and (fig|6666666.1104745.peg.1578) and unknown genes or ((fig|6666666.1104745.peg.1199 or fig|6666666.1104745.peg.1577) and (fig|6666666.1104745.peg.1200 or fig|6666666.1104745.peg.1576))

667. fumarate reductase (rxn08527_c0sr), EC 1.3.99.1
   Fumarate + Menaquinol 8 ⇌ Succinate + Menaquinone 8  (c0sr)
   Genes: fig|6666666.1104745.peg.1199 or fig|6666666.1104745.peg.1577 or unknown genes and (fig|6666666.1104745.peg.1578)) or ((fig|6666666.1104745.peg.1576 or fig|6666666.1104745.peg.1200) and (fig|6666666.1104745.peg.1199 or fig|6666666.1104745.peg.1577))

668. NADH dehydrogenase (menaquinone-8 & 0 protons) (rxn08971_c0sr), EC 1.6.5.3
   NADH + H+ + Menaquinone 8 → NAD + Menaquinol 8  (c0sr)
   Genes: fig|6666666.1104745.peg.1421

669. Dimethyl sulfoxide reductase (Menaquinol 8) (rxn08354_c0sr)
   DMSO + Menaquinol 8 ⇌ Methyl sulfide + H2O + Menaquinone 8  (c0sr)
   Genes: unknown gene and (fig|6666666.1104745.peg.2714) and (fig|6666666.1104745.peg.2709)

670. Dimethyl sulfoxide reductase (Demethylmenaquinol 8) (rxn08356_c0sr)
   DMSO + 2-Demethylmenaquinol 8 ⇌ H2O + Methyl sulfide + 2-Demethylmenaquinone 8  (c0sr)
   Genes: (fig|6666666.1104745.peg.2714) and (fig|6666666.1104745.peg.2709) and unknown gene

671. S-adenosylmethione:2-demethylmenaquinone methyltransferase (rxn10094_c0sr)
   S-Adenosyl-L-methionine + 2-Demethylmenaquinone 8 ⇌ S-Adenosyl-homocysteine + H+ + Menaquinone 8  (c0sr)
   Genes: unknown gene

672. S-adenosylmethione:2-demthylmenaquinone methyltransferase (menaquinone 7) (rxn13661_c0sr)
   Menaquinone 7 + H+ + S-Adenosyl-homocysteine ⇌ 2dmmq7 + S-Adenosyl-L-methionine  (c0sr)
   Genes: unknown gene

673. glycerol-3-phosphate dehydrogenase (menaquinone-8) (rxn08557_c0sr), EC 1.1.99.5
   Glycerol-3-phosphate + Menaquinone 8 → Glycerone-phosphate + Menaquinol 8  (c0sr)
   Genes: (fig|6666666.1104745.peg.2670) and (fig|6666666.1104745.peg.2671)

674. L-Lactate dehydrogenase (menaquinone) (rxn08793_c0sr), EC 1.1.2.3
   L-Lactate + Menaquinone 8 → Pyruvate + Menaquinol 8  (c0sr)
   Genes: fig|6666666.1104745.peg.2141 or fig|6666666.1104745.peg.2504

675. glycogen synthase (ADPGlc) (rxn08615_c0sr), EC 2.4.1.21
   glycogen(n-1) + ADPglucose ⇌ Glycogen + ADP  (c0sr)
   Genes: fig|6666666.1104745.peg.2621

676. 1 4 alpha glucan branching enzyme (rxn05740_c0sr)
   Phosphate + Glycogen → Glucose-1-phosphate + glycogen(n-1)  (c0sr)
   Genes: fig|6666666.1104745.peg.2619 Closed in the default model.